Inositol phosphate metabolism in Sphingomonas taxi
Subsystem of KBase model GCF_000764535.1, a genome-scale metabolic model of Sphingomonas taxi. It holds 3 reactions and 3 genes.
The model file names no subsystems; reactions are grouped by the subsystem or pathway that their identifiers have in BiGG, VMH, KEGG or MetaCyc, so a group may be only a fragment of its pathway.

1. 1D-myo-Inositol 1-phosphate phosphohydrolase, EC 3.1.3.25
   H2O + Inositol 1-phosphate -> Phosphate + L-Inositol  (cytosol)
   Genes: MC45_RS04680 and MC45_RS05060

2. myo-Inositol-1-phosphate synthase
   Inositol 1-phosphate <-> D-glucose-6-phosphate  (cytosol)
   Genes: MC45_RS06675

3. 1D-myo-Inositol 4-phosphate phosphohydrolase, EC 3.1.3.25
   H2O + Inositol 4-phosphate -> Phosphate + L-Inositol  (cytosol)
   Genes: MC45_RS04680 and MC45_RS05060